One subsystem of Path2Models BMID000000141129, a genome-scale metabolic model of Meiothermus silvanus (strain ATCC 700542 / DSM 9946 / VI-R2): 33 reactions and 67 genes.
The model assigns no subsystems; reactions are grouped by the KEGG pathway of their KEGG reaction, so a group may be only a fragment of its pathway. Arrows are two-way because the pipeline did not curate directions.

1. Succinate:CoA ligase (ADP-forming), EC 6.2.1.4, 6.2.1.5
   ADP + phosphate + succinyl-CoA(5-) <=> CoA + succinate(2-) + ATP  (intracellular)
   Genes: Mesil_2178 or Mesil_2179

2. Succinate:(acceptor) oxidoreductase, EC 1.3.5.1, 1.3.99.1
   H(+) + succinate(2-) + FAD <=> H(+) + FADH2 + fumarate(2-)  (intracellular)
   Genes: Mesil_1435 or Mesil_1436 or Mesil_1437 or Mesil_1438

3. (S)-malate hydro-lyase (fumarate-forming), EC 4.2.1.2
   H2O + fumarate(2-) <=> (S)-malate  (intracellular)
   Genes: Mesil_2151 or MetaCyc_GJ9Q_2190_MONOMER

4. (S)-malate:NAD+ oxidoreductase, EC 1.1.1.299, 1.1.1.37, 1.1.1.38
   H(+) + NADH(2-) + oxaloacetate <=> NAD(+) + (S)-malate  (intracellular)
   Genes: Mesil_1713 or MetaCyc_GJ9Q_1744_MONOMER

5. succinyl-CoA:malate CoA-transferase, EC 2.8.3.-
   succinyl-CoA(5-) + (S)-malate <=> (S)-malyl-CoA + succinate(2-)  (intracellular)
   Genes: Mesil_2178 or Mesil_2179

6. (3S)-3-carboxy-3-hydroxypropanoyl-CoA glyoxylate-lyase (acetyl-CoA-forming), EC 4.1.3.24
   acetyl-CoA(4-) + glyoxylate <=> (S)-malyl-CoA  (intracellular)

7. (S)-3-Hydroxybutanoyl-CoA:NAD+ oxidoreductase, EC 1.1.1.157, 1.1.1.211, 1.1.1.35
   H(+) + NADH(2-) + acetoacetyl-CoA(4-) <=> (S)-3-hydroxybutanoyl-CoA(4-) + NAD(+)  (intracellular)
   Genes: Mesil_1798 or Mesil_1466 or Mesil_2315

8. (S)-3-Hydroxybutanoyl-CoA hydro-lyase, EC 4.2.1.-, 4.2.1.116, 4.2.1.17, 4.2.1.55
   H2O + crotonoyl-CoA(4-) <=> (S)-3-hydroxybutanoyl-CoA(4-)  (intracellular)
   Genes: Mesil_1709 or Mesil_3006 or Mesil_2071 or MetaCyc_GJ9Q_1268_MONOMER or MetaCyc_GJ9Q_1738_MONOMER or MetaCyc_GJ9Q_1740_MONOMER or MetaCyc_GJ9Q_3054_MONOMER

9. 5-methyltetrahydrofolate:NAD+ oxidoreductase, EC 1.5.1.20
   H(+) + NADH(2-) + (6R)-5,10-methylenetetrahydrofolate <=> 5-methyltetrahydrofolate(2-) + NAD(+)  (intracellular)
   Genes: Mesil_0674 or MetaCyc_GJ9Q_687_MONOMER

10. isocitrate hydro-lyase (cis-aconitate-forming), EC 4.2.1.3
   H2O + cis-aconitate(3-) <=> isocitrate(3-)  (intracellular)
   Genes: Mesil_2127

11. Isocitrate:NADP+ oxidoreductase (decarboxylating), EC 1.1.1.42
   CO(2) + 2-oxoglutarate + NADPH <=> NADP(+) + isocitrate(3-)  (intracellular)
   Genes: Mesil_1295 or Mesil_1684

12. 3-oxopropanoate:NADP+ oxidoreductase (CoA-malonylating), EC 1.2.1.-, 1.2.1.18, 1.2.1.75
   H(+) + malonyl-CoA(5-) + NADPH <=> CoA + 3-oxopropanoate + NADP(+)  (intracellular)
   Genes: Mesil_1872

13. 5,10-methylenetetrahydrofolate:NADP+ oxidoreductase, EC 1.5.1.5
   (6R)-5,10-methylenetetrahydrofolate + NADP(+) <=> (6R)-5,10-methenyltetrahydrofolate + NADPH  (intracellular)
   Genes: Mesil_2437 or MetaCyc_GJ9Q_2478_MONOMER

14. 5,10-Methenyltetrahydrofolate 5-hydrolase (decyclizing), EC 3.5.4.9, 6.3.4.3
   H2O + (6R)-5,10-methenyltetrahydrofolate <=> H(+) + 10-formyltetrahydrofolate(2-)  (intracellular)
   Genes: Mesil_2437 or MetaCyc_GJ9Q_2478_MONOMER

15. Formate:tetrahydrofolate ligase (ADP-forming), EC 3.5.4.9, 6.3.4.3
   ATP + formate + (6S)-5,6,7,8-tetrahydrofolate <=> 10-formyltetrahydrofolate(2-) + ADP + phosphate  (intracellular)
   Genes: Mesil_1531 or Mesil_2190

16. formate:NADP+ oxidoreductase, EC 1.2.1.2, 1.2.1.43
   formate + NADP(+) <=> CO(2) + NADPH  (intracellular)
   Genes: MetaCyc_GJ9Q_2148_MONOMER

17. phosphate:oxaloacetate carboxy-lyase (adding phosphate;phosphoenolpyruvate-forming), EC 4.1.1.31
   H(+) + oxaloacetate + phosphate <=> CO(2) + H2O + phosphoenolpyruvate  (intracellular)
   Genes: Mesil_1653 or Mesil_0621

18. carbon-monoxide,water:ferredoxin oxidoreductase, EC 1.2.7.4
   CO(2) + reduced ferredoxin <=> oxidized ferredoxin + H2O + carbon monoxide(1+)  (intracellular)
   Genes: Mesil_2696 or Mesil_2698

19. pyruvate:ferredoxin 2-oxidoreductase (CoA-acetylating), EC 1.2.7.-, 1.2.7.1
   H(+) + CO(2) + reduced ferredoxin + acetyl-CoA(4-) <=> CoA + oxidized ferredoxin + pyruvate  (intracellular)
   Genes: Mesil_1132 or Mesil_1134 or Mesil_1851 or Mesil_1852 or Mesil_1945 or Mesil_3112 or Mesil_3113

20. 2-oxoglutarate:ferredoxin oxidoreductase (decarboxylating), EC 1.2.7.3
   2 H(+) + CO(2) + 2 reduced ferredoxin + succinyl-CoA(5-) <=> CoA + 2 oxidized ferredoxin + 2-oxoglutarate  (intracellular)
   Genes: Mesil_1132 or Mesil_1943 or Mesil_1944 or Mesil_1945

21. ATP:pyruvate,water phosphotransferase, EC 2.7.9.2
   H2O + pyruvate + ATP <=> 2 H(+) + AMP + phosphoenolpyruvate + phosphate  (intracellular)
   Genes: Mesil_0998 or Mesil_0004 or MetaCyc_GJ9Q_1016_MONOMER

22. Pyruvate:carbon-dioxide ligase (ADP-forming), EC 6.4.1.1
   pyruvate + ATP + bicarbonate <=> H(+) + oxaloacetate + ADP + phosphate  (intracellular)
   Genes: MetaCyc_GJ9Q_2066_MONOMER

23. acetyl-CoA:oxaloacetate C-acetyltransferase [(pro-S)-carboxymethyl-forming, ADP-phosphorylating], EC 2.3.3.8, 4.1.3.6
   CoA + citrate + ATP <=> acetyl-CoA(4-) + oxaloacetate + ADP + phosphate  (intracellular)
   Genes: Mesil_1621

24. Acetate:CoA ligase (AMP-forming), EC 6.2.1.1
   diphosphate(3-) + AMP + acetyl-CoA(4-) <=> CoA + acetate + ATP  (intracellular)
   Genes: Mesil_1441 or Mesil_1587 or Mesil_1588 or MetaCyc_GJ9Q_1617_MONOMER

25. ATP:acetate phosphotransferase, EC 2.7.2.1, 2.7.2.15
   acetyl phosphate(2-) + ADP <=> acetate + ATP  (intracellular)
   Genes: Mesil_1981 or MetaCyc_GJ9Q_2019_MONOMER

26. Acetyl-CoA:acetyl-CoA C-acetyltransferase, EC 2.3.1.16, 2.3.1.9
   CoA + acetoacetyl-CoA(4-) <=> 2 acetyl-CoA(4-)  (intracellular)
   Genes: Mesil_1611 or Mesil_2321

27. Acetyl-CoA:carbon-dioxide ligase (ADP-forming), EC 6.4.1.2
   H(+) + malonyl-CoA(5-) + ADP + phosphate <=> acetyl-CoA(4-) + ATP + bicarbonate  (intracellular)
   Genes: Mesil_0193 or Mesil_0194 or Mesil_2027 or Mesil_2028

28. acetyl-CoA:phosphate acetyltransferase, EC 2.3.1.8
   CoA + acetyl phosphate(2-) <=> acetyl-CoA(4-) + phosphate  (intracellular)

29. citrate hydro-lyase (cis-aconitate-forming), EC 4.2.1.3, 4.2.1.4
   H2O + cis-aconitate(3-) <=> citrate  (intracellular)
   Genes: Mesil_2127 or MetaCyc_GJ9Q_2166_MONOMER

30. (R)-Methylmalonyl-CoA CoA-carbonylmutase, EC 5.4.99.2
   succinyl-CoA(5-) <=> (R)-methylmalonyl-CoA(5-)  (intracellular)
   Genes: Mesil_1549 or Mesil_1715 or Mesil_1720

31. Methylmalonyl-CoA epimerase, EC 5.1.99.1
   (R)-methylmalonyl-CoA(5-) <=> (S)-methylmalonyl-CoA(5-)  (intracellular)
   Genes: Mesil_0680

32. 3-Hydroxypropionyl-CoA hydro-lyase, EC 4.2.1.116, 4.2.1.17
   H2O + acryloyl-CoA(4-) <=> 3-hydroxypropanoyl-CoA(4-)  (intracellular)
   Genes: Mesil_1709 or Mesil_3006

33. Vinylacetyl-CoA delta3-delta2-isomerase, EC 5.3.3.3
   crotonoyl-CoA(4-) <=> vinylacetyl-CoA(4-)  (intracellular)
   Genes: MetaCyc_GJ9Q_2353_MONOMER

Genes: Mesil_1441, Mesil_1587, Mesil_1588, MetaCyc_GJ9Q_1617_MONOMER, Mesil_2178, Mesil_2179, Mesil_2151, MetaCyc_GJ9Q_2190_MONOMER, Mesil_2127, MetaCyc_GJ9Q_2166_MONOMER, Mesil_1713, MetaCyc_GJ9Q_1744_MONOMER, Mesil_1798, Mesil_1466, Mesil_2315, Mesil_1709, Mesil_3006, Mesil_2071, MetaCyc_GJ9Q_1268_MONOMER, MetaCyc_GJ9Q_1738_MONOMER, MetaCyc_GJ9Q_1740_MONOMER, MetaCyc_GJ9Q_3054_MONOMER, Mesil_1611, Mesil_2321, Mesil_1549, Mesil_1715, Mesil_1720, Mesil_0680, Mesil_1981, MetaCyc_GJ9Q_2019_MONOMER, Mesil_1295, Mesil_1684, Mesil_1653, Mesil_0621, Mesil_0998, Mesil_0004, MetaCyc_GJ9Q_1016_MONOMER, Mesil_0193, Mesil_0194, Mesil_2027, Mesil_2028, Mesil_1872, Mesil_1435, Mesil_1436, Mesil_1437, Mesil_1438, Mesil_0674, MetaCyc_GJ9Q_687_MONOMER, Mesil_2437, MetaCyc_GJ9Q_2478_MONOMER, Mesil_2696, Mesil_2698, Mesil_1531, Mesil_2190, Mesil_1132, Mesil_1134, Mesil_1851, Mesil_1852, Mesil_1945, Mesil_3112, Mesil_3113, Mesil_1621, Mesil_1943, Mesil_1944, MetaCyc_GJ9Q_2353_MONOMER, MetaCyc_GJ9Q_2066_MONOMER, MetaCyc_GJ9Q_2148_MONOMER

Subsystem: Carbon fixation pathways in prokaryotes